# RNA polymerase - Acetobacter pasteurianus IFO 3283-12
KEGG pathway apg03020
Organism: Acetobacter pasteurianus IFO 3283-12 (Prokaryotes > Bacteria > Alphaproteobacteria > Acetobacter)
Derived from the reference map by orthology, which does not show that the pathway is active here.
Only part of this genome's gene assignments is listed here.
Class: Genetic Information Processing > Transcription

## Genes
- rpoA (APA12_09550): DNA-directed RNA polymerase alpha subunit [K03040; EC 2.7.7.6]
- rpoB (APA12_09270): DNA-directed RNA polymerase beta subunit [K03043; EC 2.7.7.6]
- rpoC (APA12_09280): DNA-directed RNA polymerase beta' subunit [K03046; EC 2.7.7.6]
- rpoK (APA12_06440): DNA-directed RNA polymerase omega subunit [K03060; EC 2.7.7.6]
